A KEGG organism pathway
Organism: Marinomonas sp. THO17 (Prokaryotes > Bacteria > other Gammaproteobacteria > Marinomonas)
Genes are placed on KEGG's reference pathway by orthology. The organism may not use every step.
Only part of this genome's gene assignments is listed here.

Reactions
- Propenoyl-CoA <=> 3-Hydroxypropionyl-CoA. 3-Hydroxypropionyl-CoA <=> Propenoyl-CoA + H2O (R03045, EC 4.2.1.17). Catalysed by 3-hydroxyacyl-CoA dehydrogenase / enoyl-CoA hydratase / 3-hydroxybutyryl-CoA epimerase / enoyl-CoA isomerase: fadB (THO17_35640).
- Oxaloacetate + Propanoyl-CoA <=> 2-Methylcitrate. 2-Methylcitrate + CoA <=> Propanoyl-CoA + Oxaloacetate + H2O (R00931, EC 2.3.3.5). Catalysed by 2-methylcitrate synthase: prpC (THO17_29180).
- 2-Methylcitrate => (Z)-But-2-ene-1,2,3-tricarboxylate. 2-Methylcitrate <=> (Z)-But-2-ene-1,2,3-tricarboxylate + H2O (R04424, EC 4.2.1.79). Catalysed by 2-methylcitrate dehydratase: prpD (THO17_29170).
- (2S,3R)-3-Hydroxybutane-1,2,3-tricarboxylate <=> Succinate. (2S,3R)-3-Hydroxybutane-1,2,3-tricarboxylate <=> Pyruvate + Succinate (R00409, EC 4.1.3.30). Catalysed by methylisocitrate lyase: prpB (THO17_29190).
- Propanoyl-CoA <=> Propionyladenylate. Propionyladenylate + CoA <=> AMP + Propanoyl-CoA (R00926, EC 6.2.1.1). Catalysed by acetyl-CoA synthetase: acs (THO17_12130).
- Propionyladenylate <=> Propanoate. ATP + Propanoate <=> Diphosphate + Propionyladenylate (R01354, EC 6.2.1.1). Catalysed by acetyl-CoA synthetase: acs.
- Propanoyl phosphate <=> Propanoyl-CoA. Propanoyl-CoA + Orthophosphate <=> Propanoyl phosphate + CoA (R00921, EC 2.3.1.8). Catalysed by phosphate acetyltransferase: pta (THO17_02590).
- Enzyme N6-(dihydrolipoyl)lysine => Enzyme N6-(lipoyl)lysine. Enzyme N6-(dihydrolipoyl)lysine + NAD+ <=> Enzyme N6-(lipoyl)lysine + NADH + H+ (R07618, EC 1.8.1.4). Catalysed by dihydrolipoyl dehydrogenase: lpdA_1 (THO17_09650), lpdA_2 (THO17_22530).
- Propanoate <=> Propanoyl phosphate. ATP + Propanoate <=> ADP + Propanoyl phosphate (R01353, EC 2.7.2.1). Catalysed by acetate kinase: ackA (THO17_02600).
- beta-Alanine <=> 3-Oxopropanoate. beta-Alanine + 2-Oxoglutarate <=> 3-Oxopropanoate + L-Glutamate (R00908, EC 2.6.1.19). Catalysed by 4-aminobutyrate aminotransferase / (S)-3-amino-2-methylpropionate transaminase / 5-aminovalerate transaminase: gabT (THO17_22620).
- Acetyl-CoA => Malonyl-CoA. ATP + Acetyl-CoA + HCO3- <=> ADP + Orthophosphate + Malonyl-CoA (R00742, EC 6.4.1.2). Catalysed by acetyl-CoA carboxylase, biotin carboxylase subunit: accC (THO17_11900); acetyl-CoA carboxylase carboxyl transferase subunit alpha: accA (THO17_32100); acetyl-CoA carboxylase carboxyl transferase subunit beta: accD (THO17_05500); acetyl-CoA carboxylase biotin carboxyl carrier protein: accB (THO17_11890).
- Succinate <=> Succinyl-CoA. ATP + Succinate + CoA <=> ADP + Orthophosphate + Succinyl-CoA (R00405, EC 6.2.1.5). Catalysed by succinyl-CoA synthetase alpha subunit: sucD (THO17_09630); succinyl-CoA synthetase beta subunit: sucC (THO17_09640).
- Glycerone phosphate => Methylglyoxal. Glycerone phosphate <=> Methylglyoxal + Orthophosphate (R01016, EC 4.2.3.3). Catalysed by methylglyoxal synthase: THO17_30560.

Name of this pathway: Propanoate metabolism - Marinomonas sp. THO17
KEGG pathway math00640
Class: Metabolism > Carbohydrate metabolism

Modules complete in this genome
- Methylcitrate cycle (M00982)
